# Two-component system - Alicycliphilus denitrificans K601
KEGG pathway adk02020
Organism: Alicycliphilus denitrificans K601 (Prokaryotes > Bacteria > Betaproteobacteria > Alicycliphilus)
Genes are placed on KEGG's reference pathway by orthology. The organism may not use every step.
Only part of this genome's gene assignments is listed here.
Class: Environmental Information Processing > Signal transduction

Two-component signal transduction systems enable bacteria to sense, respond, and adapt to changes in their environment or in their intracellular state. Each two-component system consists of a sensor protein-histidine kinase (HK) and a response regulator (RR). In the prototypical two-component pathway, the sensor HK phosphorylates its own conserved His residue in response to a signal(s) in the environment. Subsequently, the phosphoryl group of HK is transferred onto a specific Asp residue on the RR. The activated RR can then effect changes in cellular physiology, often by regulating gene expression. Two-component pathways thus often enable cells to sense and respond to stimuli by inducing changes in transcription.

[Interactions and regulation (reference wiring, genes placed by orthology)]
Orthophosphate is linked to Alide2_2661 [phoR] (relation type not given).
Nitrate/Nitrite is linked to Alide2_0461 [narX] (relation type not given).
Potassium cation is linked to Alide2_3619 [envZ] (relation type not given).
Copper is linked to Alide2_2185 [cusS]/Alide2_3405 [cusS] (relation type not given).
Potassium cation activates Alide2_1439 [kdpD].
Alide2_1439 [kdpD] activates Alide2_1440 [kdpE] by phosphorylation.
Alide2_1440 [kdpE] induces expression of Alide2_1437 [kdpB].
Nitrogen is linked to Alide2_1432 [glnL] and Alide2_0414 [ntrY] (relation type not given).
Alide2_3840 [pilS] activates Alide2_4434 [rpoN] by phosphorylation.
The complex of Alide2_4186 [cheA] + Alide2_0043 [mcp] group (Alide2_0043 [mcp], Alide2_3142 [mcp], Alide2_4424 [mcp], Alide2_4432 [mcp], Alide2_4623 [mcp]) activates Alide2_4182 [cheB] by phosphorylation.
Alide2_4182 [cheB] inhibits Alide2_0043 [mcp] group by demethylation.
Alide2_4184 [cheR] activates Alide2_0043 [mcp] group by methylation.
Succinate/Fumarate is linked to Alide2_4580 [dctS] (relation type not given).
Tetrathionate is linked to Alide2_0930 [ttrS] (relation type not given).

[Genes]
Alide2_0465: nitrate reductase, alpha subunit [K00370; EC 1.7.5.1, 1.7.99.-]
Alide2_0466: nitrate reductase, beta subunit [K00371; EC 1.7.5.1, 1.7.99.-]
Alide2_0468: respiratory nitrate reductase, gamma subunit [K00374; EC 1.7.5.1, 1.7.99.-]
Alide2_1119: cytochrome c oxidase, cbb3-type, subunit I [K00404; EC 7.1.1.9]
Alide2_1644: Cytochrome-c oxidase [K00404; EC 7.1.1.9]
Alide2_1122: cytochrome c oxidase, cbb3-type, subunit III [K00406]
Alide2_0859: ubiquinol-cytochrome c reductase, iron-sulfur subunit [K00411; EC 7.1.1.8]
Alide2_2330: cytochrome bd ubiquinol oxidase subunit I [K00425; EC 7.1.1.7]
Alide2_2331: cytochrome d ubiquinol oxidase, subunit II [K00426; EC 7.1.1.7]
Alide2_4184: MCP methyltransferase, CheR-type [K00575; EC 2.1.1.80]
Alide2_0157: acetyl-CoA acetyltransferase [K00626; EC 2.3.1.9]
Alide2_1166: acetyl-CoA acetyltransferase [K00626; EC 2.3.1.9]
Alide2_1511: acetyl-CoA acetyltransferase [K00626; EC 2.3.1.9]
Alide2_1838: acetyl-CoA acetyltransferase [K00626; EC 2.3.1.9]
Alide2_2374: acetyl-CoA acetyltransferase [K00626; EC 2.3.1.9]
Alide2_2456: acetyl-CoA acetyltransferase [K00626; EC 2.3.1.9]
Alide2_2952: acetyl-CoA acetyltransferase [K00626; EC 2.3.1.9]
Alide2_3219: acetyl-CoA acetyltransferase [K00626; EC 2.3.1.9]
Alide2_3245: acetyl-CoA acetyltransferase [K00626; EC 2.3.1.9]
Alide2_4115: acetyl-CoA acetyltransferase [K00626; EC 2.3.1.9]
Alide2_4176: acetyl-CoA acetyltransferase [K00626; EC 2.3.1.9]
Alide2_4259: acetyl-CoA acetyltransferase [K00626; EC 2.3.1.9]
Alide2_4336: acetyl-CoA acetyltransferase [K00626; EC 2.3.1.9]
Alide2_2930: UTP-GlnB uridylyltransferase, GlnD [K00990; EC 2.7.7.59]
Alide2_1399: Alkaline phosphatase [K01113; EC 3.1.3.1]
Alide2_2078: Glutaminase [K01425; EC 3.5.1.2]
Alide2_1437: Potassium-transporting ATPase B chain [K01547; EC 7.2.2.6]
Alide2_0147: Citryl-CoA lyase [K01644; EC 4.1.3.34]
Alide2_0480: Citryl-CoA lyase [K01644; EC 4.1.3.34]
Alide2_0486: Citryl-CoA lyase [K01644; EC 4.1.3.34]
Alide2_1044: HpcH/HpaI aldolase [K01644; EC 4.1.3.34]
Alide2_1463: Citryl-CoA lyase [K01644; EC 4.1.3.34]
Alide2_1522: HpcH/HpaI aldolase [K01644; EC 4.1.3.34]
Alide2_4096: Citryl-CoA lyase [K01644; EC 4.1.3.34]
Alide2_1430: glutamine synthetase, type I [K01915; EC 6.3.1.2]
Alide2_0689: polysaccharide export protein, PEP-CTERM sytem-associated [K01991]
Alide2_3911: cytochrome oxidase assembly [K02259; EC 1.17.99.9]
Alide2_3962: cytochrome oxidase assembly [K02259; EC 1.17.99.9]
Alide2_1650: flagellar transcriptional activator FlhC [K02402]
Alide2_2792: hypothetical protein [K02402]
Alide2_3332: hypothetical protein [K02402]
Alide2_1651: flagellar transcriptional activator [K02403]
Alide2_4220: RNA polymerase, sigma 28 subunit, FliA/WhiG [K02405]
Alide2_4208: flagellin domain protein [K02406]
Alide2_3840: integral membrane sensor signal transduction histidine kinase [K02668; EC 2.7.13.3]
Alide2_4434: RNA polymerase, sigma 54 subunit, RpoN [K03092]
Alide2_0043: methyl-accepting chemotaxis sensory transducer [K03406]
Alide2_3142: methyl-accepting chemotaxis sensory transducer [K03406]
Alide2_4424: methyl-accepting chemotaxis sensory transducer [K03406]
Alide2_4432: methyl-accepting chemotaxis sensory transducer with Cache sensor [K03406]
Alide2_4623: methyl-accepting chemotaxis sensory transducer [K03406]
Alide2_4186: CheA signal transduction histidine kinase [K03407; EC 2.7.13.3]
Alide2_4182: response regulator receiver modulated CheB methylesterase [K03412; EC 3.1.1.61, 3.5.1.44]
Alide2_1270: protease Do [K04771; EC 3.4.21.107]
Alide2_3697: PDZ/DHR/GLGF domain protein [K04771; EC 3.4.21.107]
Alide2_3898: protease Do [K04771; EC 3.4.21.107]
Alide2_3888: CheA signal transduction histidine kinase [K06596]
Alide2_1357: hydroxyisourate hydrolase [K07127; EC 3.5.2.17]
Alide2_2661: PAS/PAC sensor signal transduction histidine kinase [K07636; EC 2.7.13.3]
Alide2_3619: integral membrane sensor signal transduction histidine kinase [K07638; EC 2.7.13.3]
Alide2_2185: heavy metal sensor signal transduction histidine kinase [K07644; EC 2.7.13.3]
Alide2_3405: heavy metal sensor signal transduction histidine kinase [K07644; EC 2.7.13.3]
Alide2_1439: Osmosensitive K channel His kinase sensor [K07646; EC 2.7.13.3]
Alide2_2110: integral membrane sensor signal transduction histidine kinase [K07649; EC 2.7.13.3]
Alide2_2489: integral membrane sensor signal transduction histidine kinase [K07649; EC 2.7.13.3]
Alide2_1440: two component transcriptional regulator, winged helix family [K07667]
Alide2_0461: multi-sensor signal transduction histidine kinase [K07673; EC 2.7.13.3]
Alide2_1432: signal transduction histidine kinase, nitrogen specific, NtrB [K07708; EC 2.7.13.3]
Alide2_2203: heavy metal efflux pump, CzcA family [K07787]
Alide2_1223: integral membrane sensor signal transduction histidine kinase [K08082; EC 2.7.13.3]
Alide2_1104: cytochrome c class I [K08738]
Alide2_3820: cytochrome c class I [K08738]
Alide2_4317: cytochrome c class I [K08738]
Alide2_4731: ABC-type transporter, periplasmic subunit family 3 [K10001]
Alide2_0652: Phosphonate-transporting ATPase [K10004; EC 7.4.2.1]
Alide2_0449: putative transcriptional regulator, Crp/Fnr family [K10914]
Alide2_0506: putative transcriptional regulator, Crp/Fnr family [K10914]
Alide2_3114: transcriptional regulator, Crp/Fnr family [K10914]
Alide2_3755: transcriptional regulator, Crp/Fnr family [K10914]
Alide2_4729: putative transcriptional regulator, Crp/Fnr family [K10914]
Alide2_2537: TRAP dicarboxylate transporter, DctP subunit [K11688]
Alide2_3770: Extracellular solute-binding protein, family 7 [K11688]
Alide2_0647: Tripartite ATP-independent periplasmic transporter DctQ component [K11689]
Alide2_2901: Tripartite ATP-independent periplasmic transporter DctQ component [K11689]
Alide2_4580: multi-sensor signal transduction histidine kinase [K11711; EC 2.7.13.3]
Alide2_0930: histidine kinase [K13040; EC 2.7.13.3]
Alide2_2377: PAS/PAC sensor hybrid histidine kinase [K13587; EC 2.7.13.3]
Alide2_0414: multi-sensor signal transduction histidine kinase [K13598; EC 2.7.13.3]
Alide2_2244: integral membrane sensor signal transduction histidine kinase [K15011; EC 2.7.13.3]
Alide2_0790: Sulfoxide reductase heme-binding subunit yedZ [K17247]
